# Fructose and mannose metabolism - Xanthomonas campestris pv. campestris 8004
KEGG pathway xcb00051
Organism: Xanthomonas campestris pv. campestris 8004 (Prokaryotes > Bacteria > other Gammaproteobacteria > Xanthomonas)
Genes are placed on KEGG's reference pathway by orthology. The organism may not use every step.
Class: Metabolism > Carbohydrate metabolism

GDP-Man biosynthesis, Fru-6P => GDP-Man (module M01000, complete in this genome)
Step 1: D-Fructose 6-phosphate <=> D-Mannose 6-phosphate. D-Mannose 6-phosphate <=> D-Fructose 6-phosphate (R00772, EC 5.3.1.8). Catalysed by mannose-1-phosphate guanylyltransferase / mannose-6-phosphate isomerase: XC_3609.
Step 2: D-Mannose 6-phosphate <=> D-Mannose 1-phosphate (R01818, EC 5.4.2.8). Catalysed by phosphomannomutase / phosphoglucomutase: phosphoglucomutase (XC_3608), XC_3941.
Step 3: D-Mannose 1-phosphate => GDP-mannose. GTP + D-Mannose 1-phosphate <=> Diphosphate + GDP-mannose (R00885, EC 2.7.7.13). Catalysed by mannose-1-phosphate guanylyltransferase / mannose-6-phosphate isomerase: XC_3609.

GDP-6-deoxy-Tal biosynthesis, GDP-Man => GDP-6-deoxy-Tal (module M01019, complete in this genome)
Step 1: GDP-mannose => GDP-4-dehydro-6-deoxy-D-mannose. GDP-mannose <=> GDP-4-dehydro-6-deoxy-D-mannose + H2O (R00888, EC 4.2.1.47). Catalysed by GDPmannose 4,6-dehydratase: XC_3627.
Step 2: GDP-4-dehydro-6-deoxy-D-mannose => GDP-6-deoxy-D-talose. GDP-6-deoxy-D-talose + NAD+ <=> GDP-4-dehydro-6-deoxy-D-mannose + NADH + H+ (R03396, EC 1.1.1.135). Catalysed by GDP-6-deoxy-D-talose 4-dehydrogenase: XC_3626. Alternatively: GDP-6-deoxy-D-talose + NADP+ <=> GDP-4-dehydro-6-deoxy-D-mannose + NADPH + H+ (R03398, EC 1.1.1.135). Catalysed by GDP-6-deoxy-D-talose 4-dehydrogenase: XC_3626.

Further reactions
- D-Fructose => D-Fructose 6-phosphate. ATP + D-Fructose <=> ADP + D-Fructose 6-phosphate (R00760, EC 2.7.1.4). Catalysed by fructokinase: XC_2727.
- D-Fructose 6-phosphate => D-Fructose 1,6-bisphosphate. ATP + D-Fructose 6-phosphate <=> ADP + D-Fructose 1,6-bisphosphate (R00756, EC 2.7.1.11). Catalysed by ATP-dependent phosphofructokinase / diphosphate-dependent phosphofructokinase: XC_0872.
- D-Fructose 1,6-bisphosphate => D-Fructose 6-phosphate. D-Fructose 1,6-bisphosphate + H2O <=> D-Fructose 6-phosphate + Orthophosphate (R00762, EC 3.1.3.11). Catalysed by fructose-1,6-bisphosphatase I: XC_0098.
- D-Fructose 6-phosphate <=> D-Fructose 1,6-bisphosphate. Diphosphate + D-Fructose 6-phosphate <=> Orthophosphate + D-Fructose 1,6-bisphosphate (R00764, EC 2.7.1.90). Catalysed by ATP-dependent phosphofructokinase / diphosphate-dependent phosphofructokinase: XC_0872.
- D-Fructose 1,6-bisphosphate <=> D-Glyceraldehyde 3-phosphate. D-Fructose 1,6-bisphosphate <=> Glycerone phosphate + D-Glyceraldehyde 3-phosphate (R01068, EC 4.1.2.13). Catalysed by fructose-bisphosphate aldolase, class I: XC_0979.
- D-Glyceraldehyde 3-phosphate <=> Glycerone phosphate (R01015, EC 5.3.1.1). Catalysed by triosephosphate isomerase (TIM): XC_1587.
- D-Fructose 1-phosphate <=> Glycerone phosphate + D-Glyceraldehyde (R02568, EC 4.1.2.13). Catalysed by fructose-bisphosphate aldolase, class I: XC_0979.
- D-Fructose 1-phosphate => D-Fructose 1,6-bisphosphate. ATP + D-Fructose 1-phosphate <=> ADP + D-Fructose 1,6-bisphosphate (R13203, EC 2.7.1.56). Catalysed by 1-phosphofructokinase: XC_1743.
- D-Fructose => D-Fructose 1-phosphate. Protein N(pi)-phospho-L-histidine + D-Fructose <=> Protein histidine + D-Fructose 1-phosphate (R03232, EC 2.7.1.202). Catalysed by fructose PTS system EIIBC or EIIC component: XC_1742.
- D-Mannose => D-Mannose 6-phosphate. Protein N(pi)-phospho-L-histidine + D-Mannose <=> Protein histidine + D-Mannose 6-phosphate (R02630, EC 2.7.1.191). Catalysed by mannose PTS system EIIA component: XC_1306.
- 1,4-beta-D-Mannan => D-Mannose. 1,4-beta-D-Mannan + (n-1) H2O <=> n D-Mannose (R01332, EC 3.2.1.78). Catalysed by mannan endo-1,4-beta-mannosidase: XC_2458.
- 2,4-Diketo-3-deoxy-L-fuconate => (S)-Lactate. 2,4-Diketo-3-deoxy-L-fuconate + H2O <=> (S)-Lactate + Pyruvate (R10691, EC 3.7.1.26). Catalysed by 2,4-didehydro-3-deoxy-L-rhamnonate hydrolase: XC_4158.
- alpha-D-Glucose <=> D-Fructose (R00878, EC 5.3.1.5). Catalysed by xylose isomerase: XC_2477, XC_4191.
- D-Allose 6-phosphate <=> D-Allulose 6-phosphate (R09030, EC 5.3.1.6). Catalysed by ribose 5-phosphate isomerase B: XC_0162.
- L-Fucose => L-Fucono-1,5-lactone. L-Fucose + NAD+ <=> L-Fucono-1,5-lactone + NADH + H+ (R08926, EC 1.1.1.122). Catalysed by D-threo-aldose 1-dehydrogenase: XC_4155, XC_0150.
- L-Fucono-1,5-lactone => L-Fuconate. L-Fucono-1,5-lactone + H2O <=> L-Fuconate (R10689, EC 3.1.1.120). Catalysed by L-fucono-1,5-lactonase: XC_4156.
- L-Fuconate => 2-Dehydro-3-deoxy-L-fuconate. L-Fuconate <=> 2-Dehydro-3-deoxy-L-fuconate + H2O (R03688, EC 4.2.1.68). Catalysed by L-fuconate dehydratase: XC_4159.
- 2-Dehydro-3-deoxy-L-fuconate => 2,4-Diketo-3-deoxy-L-fuconate. 2-Dehydro-3-deoxy-L-fuconate + NAD+ <=> 2,4-Diketo-3-deoxy-L-fuconate + NADH + H+ (R10690, EC 1.1.1.434). Catalysed by 2-dehydro-3-deoxy-L-fuconate 4-dehydrogenase: XC_4157.

Modules complete in this genome
- GDP-Man biosynthesis, Fru-6P => GDP-Man (M01000)
- GDP-6-deoxy-Tal biosynthesis, GDP-Man => GDP-6-deoxy-Tal (M01019)
